Lactobacillus plantarum strain L. plantarum A6 (Tjmoutinho/Lactobacillus): Carbon fixation in photosynthetic organisms
Organism: Lactiplantibacillus plantarum
4 reactions and 7 genes.
The model file names no subsystems; reactions are grouped by the subsystem or pathway that their identifiers have in BiGG, VMH, KEGG or MetaCyc, so a group may be only a fragment of its pathway.

1. Sedoheptulose 1,7-bisphosphate D-glyceraldehyde-3-phosphate-lyase, EC 4.1.2.-, 4.1.2.13
   Sedoheptulose 1,7-bisphosphate <-> Glycerone-phosphate + D-Erythrose4-phosphate  (cytosol)
   Genes: 1590_._625_._peg_._418

2. D-Fructose 6-phosphate:D-glyceraldehyde-3-phosphate glycolaldehyde transferase, EC 2.2.1.1
   D-fructose-6-phosphate + Glyceraldehyde3-phosphate <-> D-Xylulose5-phosphate + D-Erythrose4-phosphate  (cytosol)
   Genes: 1590_._625_._peg_._1046 or 1590_._625_._peg_._3425 or 1590_._625_._peg_._3426

3. Sedoheptulose 1,7-bisphosphate 1-phosphohydrolase, EC 3.1.3.11, 3.1.3.37
   H2O + Sedoheptulose 1,7-bisphosphate -> Phosphate + Sedoheptulose7-phosphate  (cytosol)
   Genes: 1590_._625_._peg_._2289

4. D-fructose-6-phosphate D-erythrose-4-phosphate-lyase (adding phosphate; acetyl-phosphate-forming), EC 4.1.2.22
   Phosphate + D-fructose-6-phosphate -> H2O + Acetylphosphate + D-Erythrose4-phosphate  (cytosol)
   Genes: 1590_._625_._peg_._2361 or 1590_._625_._peg_._3071

Genes: 1590_._625_._peg_._418, 1590_._625_._peg_._2289, 1590_._625_._peg_._2361, 1590_._625_._peg_._3071, 1590_._625_._peg_._1046, 1590_._625_._peg_._3425, 1590_._625_._peg_._3426